iMM904 (bheavner/yeast_models): Fatty Acid Degradation
Organism: Saccharomyces cerevisiae S288C
42 reactions and 7 genes.

1. acetyl CoA C acetyltransferase octanoyl CoA peroxisomal (ACACT4p), EC 2.3.1.16
   3 Oxodecanoyl CoA + CoA -> Acetyl CoA + Octanoyl CoA n C80CoA  (peroxisome)
   Genes: POT1

2. fatty acid oxidation octanoyl CoA peroxisomal (FAO80p)
   3 CoA + 3 H2O + 3 NAD+ + 3 O2 + Octanoyl CoA n C80CoA -> 4 Acetyl CoA + 3 H + 3 Hydrogen peroxide + 3 Nicotinamide adenine dinucleotide reduced  (peroxisome)
   Genes: FOX2 and POT1 and POX1

3. peroxisomal acyl CoA thioesterase (PTE9x)
   H2O + Octanoyl CoA n C80CoA -> CoA + H + octanoate n C80  (peroxisome)
   Genes: TES1

4. acetyl CoA C acyltransferase decanoyl CoA peroxisomal (ACACT5p), EC 2.3.1.16
   3 Oxododecanoyl CoA + CoA -> Acetyl CoA + Decanoyl CoA n C100CoA  (peroxisome)
   Genes: POT1

5. acyl CoA oxidase decanoyl CoA peroxisomal (ACOAO4p), EC 1.3.3.6
   Decanoyl CoA n C100CoA + O2 -> trans Dec 2 enoyl CoA + Hydrogen peroxide  (peroxisome)
   Genes: POX1

6. 3 hydroxyacyl CoA dehydratase 3 hydroxydecanoyl CoA peroxisomal (ECOAH4p), EC 4.2.1.17
   S 3 Hydroxydecanoyl CoA <-> trans Dec 2 enoyl CoA + H2O  (peroxisome)
   Genes: FOX2

7. peroxisomal acyl CoA thioesterase (PTE10x), EC 3.1.2.2
   Decanoyl CoA n C100CoA + H2O -> CoA + Decanoate n C100 + H  (peroxisome)
   Genes: TES1

8. acetyl CoA C acetyltransferase dodecanoyl peroxisomal (ACACT6p), EC 2.3.1.16
   3 Oxotetradecanoyl CoA + CoA -> Acetyl CoA + Dodecanoyl CoA n C120CoA  (peroxisome)
   Genes: POT1

9. acyl CoA oxidase dodecanoyl CoA peroxisomal (ACOAO5p), EC 1.3.3.6
   Dodecanoyl CoA n C120CoA + O2 -> trans Dodec 2 enoyl CoA + Hydrogen peroxide  (peroxisome)
   Genes: POX1

10. 3 hydroxyacyl CoA dehydratase 3 hydroxydodecanoyl CoA peroxisomal (ECOAH5p), EC 4.2.1.17
   S 3 Hydroxydodecanoyl CoA <-> trans Dodec 2 enoyl CoA + H2O  (peroxisome)
   Genes: FOX2

11. peroxisomal acyl CoA thioesterase (PTE11x), EC 3.1.2.2
   Dodecanoyl CoA n C120CoA + H2O -> CoA + Dodecanoate n C120 + H  (peroxisome)
   Genes: TES1

12. acetyl CoA acyltransferase tetradecanoyl CoA peroxisomal (ACACT7p), EC 2.3.1.16
   3 Oxohexadecanoyl CoA + CoA -> Acetyl CoA + Tetradecanoyl CoA n C140CoA  (peroxisome)
   Genes: POT1

13. acyl CpA oxidase tetradecanoyl CoA peroxisomal (ACOAO6p), EC 1.3.3.6
   O2 + Tetradecanoyl CoA n C140CoA -> Hydrogen peroxide + trans Tetradec 2 enoyl CoA  (peroxisome)
   Genes: POX1

14. 3 hydroxyacyl CoA dehydratase 3 hydroxytetradecanoyl CoA peroxisomal (ECOAH6p), EC 4.2.1.17
   S 3 Hydroxytetradecanoyl CoA <-> H2O + trans Tetradec 2 enoyl CoA  (peroxisome)
   Genes: FOX2

15. peroxisomal acyl CoA thioesterase (PTE7x), EC 3.1.2.2
   H2O + Tetradecanoyl CoA n C140CoA -> CoA + H + tetradecanoate n C140  (peroxisome)
   Genes: TES1

16. acetyl CoA acyltransferase hexadecanoyl CoA peroxisomal (ACACT8p), EC 2.3.1.16
   3 Oxooctadecanoyl CoA + CoA -> Acetyl CoA + Palmitoyl CoA n C160CoA  (peroxisome)
   Genes: POT1

17. acyl CoA oxidase hexadecanoyl CoA peroxisomal (ACOAO7p), EC 1.3.3.6
   O2 + Palmitoyl CoA n C160CoA -> Hydrogen peroxide + trans Hexadec 2 enoyl CoA  (peroxisome)
   Genes: POX1

18. 3 hydroxyacyl CoA dehydratase 3 hydroxyhexadecanoyl CoA peroxisomal (ECOAH7p), EC 4.2.1.17
   S 3 Hydroxyhexadecanoyl CoA <-> H2O + trans Hexadec 2 enoyl CoA  (peroxisome)
   Genes: FOX2

19. peroxisomal acyl CoA thioesterase (PTE2x), EC 3.1.2.2, 3.1.2.22
   H2O + Palmitoyl CoA n C160CoA -> CoA + H + Hexadecanoate n C160  (peroxisome)
   Genes: TES1

20. acyl CoA oxidase hexacanoyl CoA peroxisomal (ACOAO9p), EC 1.3.3.6
   Hexacosanoyl CoA n C260CoA + O2 -> Hydrogen peroxide + trans Hexacos 2 enoyl CoA  (peroxisome)
   Genes: POX1

21. 3 hydroxyacyl CoA dehydratase 3 hydroxyhexacosyl CoA peroxisomal (ECOAH11p), EC 4.2.1.17
   H2O + trans Hexacos 2 enoyl CoA <-> S 3 Hydroxyhexacosyl CoA  (peroxisome)
   Genes: FOX2

22. 3 hydroxyacyl CoA dehydrogenase 3 oxohexacosyl CoA peroxisomal (HACD10p), EC 1.1.1.35
   S 3 Hydroxyhexacosyl CoA + NAD+ <-> 3 Oxohexacosyl CoA + H + Nicotinamide adenine dinucleotide reduced  (peroxisome)
   Genes: FOX2

23. acetyl CoA acyltransferase tetracosanoyl CoA peroxisomal (ACACT9p), EC 2.3.1.16
   3 Oxohexacosyl CoA + CoA -> Acetyl CoA + tetracosanoyl CoA n C240CoA  (peroxisome)
   Genes: POT1

24. fatty acid oxidation tetradecansoyl CoA peroxisomal (FAO240p)
   3 CoA + 3 H2O + 3 NAD+ + 3 O2 + tetracosanoyl CoA n C240CoA -> 3 Acetyl CoA + 3 H + 3 Hydrogen peroxide + 3 Nicotinamide adenine dinucleotide reduced + Stearoyl CoA n C180CoA  (peroxisome)
   Genes: FOX2 and POT1 and POX1

25. acyl CoA oxidase octadecanoyl CoA peroxisomal (ACOAO8p), EC 1.3.3.6
   O2 + Stearoyl CoA n C180CoA -> Hydrogen peroxide + trans Octadec 2 enoyl CoA  (peroxisome)
   Genes: POX1

26. 3 hydroxyacyl CoA dehydratase 3 hydroxyoctadecanoyl CoA peroxisomal (ECOAH8p), EC 4.2.1.17
   S 3 Hydroxyoctadecanoyl CoA <-> H2O + trans Octadec 2 enoyl CoA  (peroxisome)
   Genes: FOX2

27. peroxisomal acyl CoA thioesterase (PTE8x), EC 3.1.2.2
   H2O + Stearoyl CoA n C180CoA -> CoA + H + octadecanoate n C180  (peroxisome)
   Genes: TES1

28. peroxisomal acyl CoA thioesterase (PTE12x)
   H2O + tetracosanoyl CoA n C240CoA -> CoA + H + tetracosanoate n C240  (peroxisome)
   Genes: TES1

29. fatty acid oxidation (FAO141p_even)
   6 CoA + 6 H2O + 6 NAD+ + Nicotinamide adenine dinucleotide phosphate reduced + 6 O2 + Tetradecenoyl CoA n C141CoA -> 7 Acetyl CoA + 5 H + 6 Hydrogen peroxide + 6 Nicotinamide adenine dinucleotide reduced + NADP+  (peroxisome)
   Genes: (ECI1 and FOX2 and POT1 and POX1 and SPS19) or (DCI1 and FOX2 and POT1 and POX1 and SPS19) or (DCI1 and ECI1 and FOX2 and POT1 and POX1 and SPS19)

30. Fatty acid oxidation (FAO141p_odd)
   6 CoA + 6 H2O + 6 NAD+ + 5 O2 + Tetradecenoyl CoA n C141CoA -> 7 Acetyl CoA + 6 H + 5 Hydrogen peroxide + 6 Nicotinamide adenine dinucleotide reduced  (peroxisome)
   Genes: (ECI1 and FOX2 and POT1 and POX1) or (DCI1 and FOX2 and POT1 and POX1)

31. Fatty acid oxidation (FAO161p_even)
   7 CoA + 7 H2O + Hexadecenoyl CoA n C161CoA + 7 NAD+ + Nicotinamide adenine dinucleotide phosphate reduced + 7 O2 -> 8 Acetyl CoA + 6 H + 7 Hydrogen peroxide + 7 Nicotinamide adenine dinucleotide reduced + NADP+  (peroxisome)
   Genes: (ECI1 and FOX2 and POT1 and POX1 and SPS19) or (DCI1 and FOX2 and POT1 and POX1 and SPS19) or (DCI1 and ECI1 and FOX2 and POT1 and POX1 and SPS19)

32. Fatty acid oxidation (FAO161p_odd)
   7 CoA + 7 H2O + Hexadecenoyl CoA n C161CoA + 7 NAD+ + 6 O2 -> 8 Acetyl CoA + 7 H + 6 Hydrogen peroxide + 7 Nicotinamide adenine dinucleotide reduced  (peroxisome)
   Genes: (ECI1 and FOX2 and POT1 and POX1) or (DCI1 and FOX2 and POT1 and POX1)

33. Fatty acid oxidation (FAO181p_even)
   8 CoA + 8 H2O + 8 NAD+ + Nicotinamide adenine dinucleotide phosphate reduced + 8 O2 + Octadecenoyl CoA n C181CoA -> 9 Acetyl CoA + 7 H + 8 Hydrogen peroxide + 8 Nicotinamide adenine dinucleotide reduced + NADP+  (peroxisome)
   Genes: (ECI1 and FOX2 and POT1 and POX1 and SPS19) or (DCI1 and FOX2 and POT1 and POX1 and SPS19) or (DCI1 and ECI1 and FOX2 and POT1 and POX1 and SPS19)

34. Fatty acid oxidation (FAO181p_odd)
   8 CoA + 8 H2O + 8 NAD+ + 7 O2 + Octadecenoyl CoA n C181CoA -> 9 Acetyl CoA + 8 H + 7 Hydrogen peroxide + 8 Nicotinamide adenine dinucleotide reduced  (peroxisome)
   Genes: (ECI1 and FOX2 and POT1 and POX1) or (DCI1 and FOX2 and POT1 and POX1)

35. Fatty acid oxidation (FAO182p_eveneven)
   8 CoA + 8 H2O + 8 NAD+ + 2 Nicotinamide adenine dinucleotide phosphate reduced + 8 O2 + Octadecynoyl CoA n C182CoA -> 9 Acetyl CoA + 6 H + 8 Hydrogen peroxide + 8 Nicotinamide adenine dinucleotide reduced + 2 NADP+  (peroxisome)
   Genes: (DCI1 and FOX2 and POT1 and POX1 and SPS19) or (ECI1 and FOX2 and POT1 and POX1 and SPS19) or (DCI1 and ECI1 and FOX2 and POT1 and POX1 and SPS19)

36. Fatty acid oxidation (FAO182p_evenodd)
   8 CoA + 8 H2O + 8 NAD+ + Nicotinamide adenine dinucleotide phosphate reduced + 7 O2 + Octadecynoyl CoA n C182CoA -> 9 Acetyl CoA + 7 H + 7 Hydrogen peroxide + 8 Nicotinamide adenine dinucleotide reduced + NADP+  (peroxisome)
   Genes: (ECI1 and FOX2 and POT1 and POX1 and SPS19) or (DCI1 and FOX2 and POT1 and POX1 and SPS19)

37. Fatty acid oxidation (FAO182p_oddodd)
   8 CoA + 8 H2O + 8 NAD+ + 6 O2 + Octadecynoyl CoA n C182CoA -> 9 Acetyl CoA + 8 H + 6 Hydrogen peroxide + 8 Nicotinamide adenine dinucleotide reduced  (peroxisome)
   Genes: (ECI1 and FOX2 and POT1 and POX1) or (DCI1 and FOX2 and POT1 and POX1)

38. 3 hydroxyacyl CoA dehydrogenase 3 oxodecanoyl CoA peroxisomal (HACD4p), EC 1.1.1.35
   3 Oxodecanoyl CoA + H + Nicotinamide adenine dinucleotide reduced <-> S 3 Hydroxydecanoyl CoA + NAD+  (peroxisome)
   Genes: FOX2

39. 3 hydroxyacyl CoA dehydrogenase 3 oxodecanoyl CoA peroxisomal (HACD5p), EC 1.1.1.35
   3 Oxododecanoyl CoA + H + Nicotinamide adenine dinucleotide reduced <-> S 3 Hydroxydodecanoyl CoA + NAD+  (peroxisome)
   Genes: FOX2

40. 3 Hydroxyacyl CoA dehydrogenase 3 oxotetradecanoyl CoA peroxisomal (HACD6p), EC 1.1.1.35
   3 Oxotetradecanoyl CoA + H + Nicotinamide adenine dinucleotide reduced <-> S 3 Hydroxytetradecanoyl CoA + NAD+  (peroxisome)
   Genes: FOX2

41. 3 hydroxyacyl CoA dehydrogenase 3 oxohexadecanoyl CoA peroxisomal (HACD7p), EC 1.1.1.35
   3 Oxohexadecanoyl CoA + H + Nicotinamide adenine dinucleotide reduced <-> S 3 Hydroxyhexadecanoyl CoA + NAD+  (peroxisome)
   Genes: FOX2

42. 3 hydroxyacyl CoA dehydrogenase 3 oxooctadecanoyl CoA peroxisomal (HACD8p), EC 1.1.1.35
   3 Oxooctadecanoyl CoA + H + Nicotinamide adenine dinucleotide reduced <-> S 3 Hydroxyoctadecanoyl CoA + NAD+  (peroxisome)
   Genes: FOX2

Genes: POT1, POX1, FOX2, ECI1, SPS19, DCI1, TES1